Pathway: Cyanoamino acid metabolism - Gordonia sp. PS3
KEGG pathway gop00460
Organism: Gordonia sp. PS3 (Prokaryotes > Bacteria > Actinomycetota > Gordonia)
The steps and any description are KEGG's general ones. This genome's genes are matched to them by orthology.
Only part of this genome's gene assignments is listed here.
Class: Metabolism > Metabolism of other amino acids

[Reactions]
* L-Asparagine => L-Aspartate. L-Asparagine + H2O <=> L-Aspartate + Ammonia (R00485, EC 3.5.1.1). Catalysed by L-asparaginase: ACE11G_07115.
* Dhurrin => (S)-4-Hydroxymandelonitrile. Dhurrin + H2O <=> (S)-4-Hydroxymandelonitrile + beta-D-Glucose (R10035, EC 3.2.1.21). Catalysed by beta-glucosidase: ACE11G_13485, ACE11G_16015.
* Glycine <=> L-Serine. 5,10-Methylenetetrahydrofolate + Glycine + H2O <=> Tetrahydrofolate + L-Serine (R00945, EC 2.1.2.1). Catalysed by glycine hydroxymethyltransferase: glyA (ACE11G_11685), glyA (ACE11G_12855).
* Prunasin => Mandelonitrile. Prunasin + H2O <=> Mandelonitrile + D-Glucose (R02558, EC 3.2.1.21). Catalysed by beta-glucosidase: ACE11G_13485, ACE11G_16015.
* Amygdalin => Prunasin. Prunasin + D-Glucose <=> Amygdalin + H2O (R02985, EC 3.2.1.21). Catalysed by beta-glucosidase: ACE11G_13485, ACE11G_16015.
* Lotaustralin => (2R)-2-Hydroxy-2-methylbutanenitrile. Lotaustralin + H2O <=> (2R)-2-Hydroxy-2-methylbutanenitrile + beta-D-Glucose (R10039, EC 3.2.1.21). Catalysed by beta-glucosidase: ACE11G_13485, ACE11G_16015.
* Linamarin => Acetone cyanohydrin. Linamarin + H2O <=> Acetone cyanohydrin + beta-D-Glucose (R10040, EC 3.2.1.21). Catalysed by beta-glucosidase: ACE11G_13485, ACE11G_16015.
